Urea cycle in Acinetobacter calcoaceticus TG19593
Subsystem of AGORA2 Acinetobacter calcoaceticus TG19593, a genome-scale metabolic model of Acinetobacter calcoaceticus TG19593, version 2.01. It holds 10 reactions and 16 genes.

1. N-acetylglutamate synthase (ACGS), EC 2.3.1.1
   Acetyl-CoA + L-glutamate => N-acetyl-L-glutamate(2-) + Coenzyme A + proton  (cytosol)
   Genes: 1221295.3.1971_1.peg or 1221295.3.3353_19_1.peg or 1221295.3.3353_19_1.peg or 1221295.3.417_1.peg

2. Acetylornithine deacetylase, reversible (ACODAr), EC 3.5.1.14, 3.5.1.16
   N(2)-acetyl-L-ornithine + Water <=> Acetate + Ornithine  (cytosol)
   Genes: 1221295.3.1118_10.peg or 1221295.3.1166_14.peg or 1221295.3.2191_10.peg or 1221295.3.3135_8.peg

3. Glycine Amidinotransferase, Cytosolic (GLYAMDTRc), EC 2.1.4.1
   L-arginine + Glycine <=> guanidinoacetic acid + Ornithine  (cytosol)
   Genes: B791_RS0115310 or WP_017392159.1

4. ornithine carbamoyltransferase (OCBT), EC 2.1.3.3
   Carbamoyl phosphate + Ornithine <=> L-citrulline + proton + hydrogenphosphate  (cytosol)
   Genes: 1221295.3.3089_21.peg

5. L Citrulline N5 carbamoyldihydrolase (CITRHi)
   L-citrulline + Water + 2 proton => Carbon dioxide + Ammonium + Ornithine  (cytosol)
   Genes: B791_RS0115420 or WP_017392178.1

6. Ornithine Decarboxylase (ORNDC), EC 4.1.1.17
   proton + Ornithine => Carbon dioxide + Putrescine  (cytosol)
   Genes: B791_RS0112550 or WP_004643799.1

7. Spermidine Synthase (SPMS), EC 2.5.1.16
   S-Adenosylmethioninamine + Putrescine => 5-Methylthioadenosine + proton + Spermidine  (cytosol)

8. N-acetyl-g-glutamyl-phosphate reductase (AGPR), EC 1.2.1.38
   2-acetamido-5-oxopentanoate + Nicotinamide adenine dinucleotide phosphate + hydrogenphosphate <=> N-acetyl-L-gamma-glutamyl phosphate(3-) + proton + Nicotinamide adenine dinucleotide phosphate - reduced  (cytosol)
   Genes: 1221295.3.2408_5.peg

9. L-Glutamate 5-Semialdehyde Dehydratase (Spontaneous) (G5SADs)
   L-Glutamate 5-semialdehyde => 1-Pyrroline-5-carboxylate + Water + proton  (cytosol)

10. L-Glutamine:Pyruvate Aminotransferase (r0156), EC 2.6.1.15
   L-glutamine + Pyruvate => 2-oxoglutaramate + L-alanine  (cytosol)
   Genes: WP_017391017.1

Genes: 1221295.3.1971_1.peg, 1221295.3.3353_19_1.peg, 1221295.3.417_1.peg, 1221295.3.1118_10.peg, 1221295.3.1166_14.peg, 1221295.3.2191_10.peg, 1221295.3.3135_8.peg, 1221295.3.2408_5.peg, B791_RS0115420, WP_017392178.1, B791_RS0115310, WP_017392159.1, 1221295.3.3089_21.peg, B791_RS0112550, WP_004643799.1, WP_017391017.1